De Novo Triacylglycerol Biosynthesis TG(19:0/i-21:0/i-18:0) (SMP0101729, PW102769)

Organism: Mus musculus
Category: Metabolic
Propagated by homology from PW034439

Summary
A triglyceride (TG, triacylglycerol, TAG, or triacylglyceride) is an ester derived from glycerol and three fatty acids. Triglycerides are the main constituents of body fat in humans and other animals, as well as vegetable fat. They are also present in the blood to enable the bidirectional transference of adipose fat and blood glucose from the liver, and are a major component of human skin oils (Wikipedia). De novo biosynthesis of triglycerides is also known as the phosphatidic acid pathway, and it is mainly associated with the liver and adipose tissue. All membrane-localized enzymes are coloured dark green in the image. First, dihydroxyacetone phosphate (or glycerone phosphate) from glycolysis is used by the cytosolic enzyme glycerol-3-phosphate dehydrogenase [NAD(+)] to synthesize sn-glycerol 3-phosphate. Second, the mitochondrial outer membrane enzyme glycerol-3-phosphate acyltransferase esterifies an acyl-group to the sn-1 position of sn-glycerol 3-phosphate to form 1-acyl-sn-glycerol 3-phosphate (lysophosphatidic acid or LPA). The next three steps are localized to the endoplasmic reticulum membrane. The enzyme 1-acyl-sn-glycerol-3-phosphate acyltransferase converts LPA into phosphatidic acid (1,2-diacyl-sn-glycerol 3-phosphate) by esterifying an acyl-group to the sn-2 position of the glycerol backbone. Next, magnesium-dependent phosphatidate phosphatase catalyzes the conversion of phosphatidic acid into diacylglycerol. Last, the enzyme diacylglycerol O-acyltransferase synthesizes triacylglycerol from diacylglycerol and a fatty acyl-CoA.

Steps
1. NADH + Dihydroxyacetone phosphate + Hydrogen Ion => NAD + Glycerol 3-phosphate; enzyme: Glycerol-3-phosphate dehydrogenase [NAD(+)], cytoplasmic (Gpd1)
2. Nonadecanoyl-CoA + Glycerol 3-phosphate => Coenzyme A + LPA(19:0/0:0); enzyme: Glycerol-3-phosphate acyltransferase 1, mitochondrial (Gpam)
3. Transport: LPA(19:0/0:0) [Mitochondrial Outer Membrane] => LPA(19:0/0:0) [Endoplasmic Reticulum Membrane]
4. Isoheneicosanoyl-CoA + LPA(19:0/0:0) => Coenzyme A + PA(19:0/i-21:0); enzyme: 1-acyl-sn-glycerol-3-phosphate acyltransferase beta (Agpat2)
5. Water + PA(19:0/i-21:0) => DG(19:0/i-21:0/0:0) + Phosphate; enzyme: Phosphatidate phosphatase LPIN1 (Lpin1)
6. DG(19:0/i-21:0/0:0) + Isooctadecanoyl-CoA => Coenzyme A + TG(19:0/i-21:0/i-18:0); enzyme: Diacylglycerol O-acyltransferase 1 (Dgat1)

Linked pathways
Glycolysis via Dihydroxyacetone phosphate

Proteins
Diacylglycerol O-acyltransferase 1 (Dgat1, Q9Z2A7); Glycerol-3-phosphate acyltransferase 1, mitochondrial (Gpam, Q61586); Phosphatidate phosphatase LPIN1 (Lpin1, Q91ZP3); 1-acyl-sn-glycerol-3-phosphate acyltransferase beta (Agpat2, Q8K3K7); Glycerol-3-phosphate dehydrogenase [NAD(+)], cytoplasmic (Gpd1, P13707)

Metabolites
Coenzyme A; DG(19:0/i-21:0/0:0); Dihydroxyacetone phosphate; Glycerol 3-phosphate; Hydrogen Ion; Isoheneicosanoyl-CoA; Isooctadecanoyl-CoA; LPA(19:0/0:0); NAD; NADH; Nonadecanoyl-CoA; PA(19:0/i-21:0); Phosphate; TG(19:0/i-21:0/i-18:0); Water

References
PMID 8944226